Metabolic pathways - Actinidia eriantha (wild kiwifruit) (part 12 of 14)
KEGG pathway aew01100
Organism: Actinidia eriantha (wild kiwifruit) (Eukaryotes > Plants > Eudicots > Actinidiaceae)
Genes are placed on KEGG's reference pathway by orthology. The organism may not use every step.

Further reactions:
4-Aminobutyraldehyde <=> 4-Aminobutanoate. 4-Aminobutyraldehyde + NAD+ + H2O <=> 4-Aminobutanoate + NADH + H+ (R02549, EC 1.2.1.3). Catalysed by aldehyde dehydrogenase (NAD+): 130750447, 130767257, 130767358, 130770329, 130772465, 130772844, 130780243, ALDH3F1, 130786550, 130788545; aldehyde dehydrogenase family 7 member A1: ALDH7B4.
N-Methylputrescine <=> 1-Methylpyrrolinium. N-Methylputrescine + Oxygen + H+ <=> 1-Methylpyrrolinium + Hydrogen peroxide + Ammonia (R04027, EC 1.4.3.21). Catalysed by primary-amine oxidase: 130753452, 130753454, 130754258, 130761219, 130762796, 130763605, 130771948, 130772548, 130779824, 130781678, 130793921.
Spermidine <=> 1,3-Diaminopropane + 4-Aminobutyraldehyde. Spermidine + Oxygen + H2O <=> 1,3-Diaminopropane + 4-Aminobutyraldehyde + Hydrogen peroxide (R01914, EC 1.5.3.14). Catalysed by polyamine oxidase: 130783090, 130795041.
Spermidine <=> Putrescine. Spermidine + Oxygen + H2O <=> Putrescine + 3-Aminopropanal + Hydrogen peroxide (R09077, EC 1.5.3.17). Catalysed by polyamine oxidase: 130750968, 130758255, 130778145, 130778154, 130790095.
3,4-Dihydroxymandelaldehyde <=> 3,4-Dihydroxyphenylethyleneglycol. 3,4-Dihydroxyphenylethyleneglycol + NAD+ <=> 3,4-Dihydroxymandelaldehyde + NADH + H+ (R04880, EC 1.1.1.1). Catalysed by alcohol dehydrogenase: 130755781, 130765487; S-(hydroxymethyl)glutathione dehydrogenase / alcohol dehydrogenase: 130752376, 130758958, 130758959, 130759183, 130761582, 130766223, 130792137; alcohol dehydrogenase class-P: 130781611, 130787307.
L-Glutamate 5-semialdehyde <=> L-Glutamate. L-Glutamate 5-semialdehyde + NAD+ + H2O <=> L-Glutamate + NADH + H+ (R00245, EC 1.2.1.88). Catalysed by 1-pyrroline-5-carboxylate dehydrogenase: 130750270, 130767680.
3'-Phosphoadenylyl sulfate <=> Adenylyl sulfate. 3'-Phosphoadenylyl sulfate + H2O <=> Adenylyl sulfate + Orthophosphate (R00508, EC 3.1.3.7). Catalysed by 3'(2'), 5'-bisphosphate nucleotidase: HL (130761890), 130784025, 130795124, 130795838; 3'(2'), 5'-bisphosphate nucleotidase / inositol polyphosphate 1-phosphatase: 130784739.
alpha-D-Galactose 1-phosphate <=> UDP-alpha-D-galactose. UTP + alpha-D-Galactose 1-phosphate <=> Diphosphate + UDP-alpha-D-galactose (R00502, EC 2.7.7.64). Catalysed by UDP-sugar pyrophosphorylase: 130758359, 130776324.
UDP-L-arabinose <=> UDP-L-arabinofuranose (R09009, EC 5.4.99.30). Catalysed by reversibly glycosylated polypeptide / UDP-arabinopyranose mutase: 130750249, 130752539, 130754985, 130759395, 130761440, 130767001, 130768567, 130777814.
Arabinan <=> L-Arabinose. Arabinan + H2O <=> Arabinan + L-Arabinose (R01762, EC 3.2.1.55). Catalysed by alpha-L-arabinofuranosidase: 130751542.
UDP-D-galacturonate <=> Pectin. n UDP-D-galacturonate <=> n UDP + Pectin (R05191, EC 2.4.1.43). Catalysed by alpha-1,4-galacturonosyltransferase: 130750526, 130750951, 130751881, 130753874, 130761056, 130765237, 130765570, 130766805, 130766901, 130769179, 130769805, 130773338, 130774238, 130777724, 130780107, 130783643, 130785406, 130789079, GAUT1 (130791923), 130792077, 130795745.
Lactose <=> alpha-D-Glucose + D-Galactose. Lactose + H2O <=> alpha-D-Glucose + D-Galactose (R01678, EC 3.2.1.23). Catalysed by beta-galactosidase: 130785881.
UDP-alpha-D-galactose <=> alpha-D-Galactosyl-(1->3)-1D-myo-inositol. UDP-alpha-D-galactose + myo-Inositol <=> UDP + alpha-D-Galactosyl-(1->3)-1D-myo-inositol (R01192, EC 2.4.1.123). Catalysed by inositol 3-alpha-galactosyltransferase: 130759223, 130760249, 130772297, 130778445, 130778573, 130786541, 130791209.
alpha-D-Galactosyl-(1->3)-1D-myo-inositol <=> Raffinose. alpha-D-Galactosyl-(1->3)-1D-myo-inositol + Sucrose <=> myo-Inositol + Raffinose (R02411, EC 2.4.1.82). Catalysed by raffinose synthase: SIP1 (130751961), 130761218, 130761227, 130769083, 130777699, 130781719, 130785038, DIN10 (130791507).
Raffinose <=> Sucrose. Raffinose + H2O <=> D-Galactose + Sucrose (R01103, EC 3.2.1.22). Catalysed by alpha-galactosidase: 130749957, 130763262, 130765112, 130769885, 130792314.
Raffinose <=> Melibiose. Raffinose + H2O <=> Melibiose + D-Fructose (R02410, EC 3.2.1.26). Catalysed by beta-fructofuranosidase: 130750221, 130753066, 130764350, 130769054, 130774681, 130789361.
Melibiose <=> D-Glucose. Melibiose + H2O <=> D-Galactose + D-Glucose (R01101, EC 3.2.1.22). Catalysed by alpha-galactosidase: 130749957, 130763262, 130765112, 130769885, 130792314.
Raffinose <=> Stachyose. alpha-D-Galactosyl-(1->3)-1D-myo-inositol + Raffinose <=> myo-Inositol + Stachyose (R03418, EC 2.4.1.67). Catalysed by stachyose synthetase: STS (130751307).
Stachyose <=> D-Gal alpha 1->6D-Gal alpha 1->6D-Glucose. Stachyose + H2O <=> D-Gal alpha 1->6D-Gal alpha 1->6D-Glucose + D-Fructose (R03635, EC 3.2.1.26). Catalysed by beta-fructofuranosidase: 130750221, 130753066, 130764350, 130769054, 130774681, 130789361.
D-Gal alpha 1->6D-Gal alpha 1->6D-Glucose <=> D-Galactose. D-Gal alpha 1->6D-Gal alpha 1->6D-Glucose + H2O <=> D-Galactose + Melibiose (R05549, EC 3.2.1.22). Catalysed by alpha-galactosidase: 130749957, 130763262, 130765112, 130769885, 130792314.
Raffinose <=> Stachyose. Stachyose + H2O <=> Raffinose + D-Galactose (R03634, EC 3.2.1.22). Catalysed by alpha-galactosidase: 130749957, 130763262, 130765112, 130769885, 130792314.
1-Alkyl-2-acylglycerol <=> 1-Alkyl-2-acylglycerophosphoethanolamine. CDP-ethanolamine + 1-Alkyl-2-acylglycerol <=> CMP + 1-Alkyl-2-acylglycerophosphoethanolamine (R06364, EC 2.7.8.1). Catalysed by ethanolaminephosphotransferase: 130778628, 130784606, 130791909.
sn-Glycerol 3-phosphate <=> Glycerol. sn-Glycerol 3-phosphate + H2O <=> Glycerol + Orthophosphate (R00841, EC 3.1.3.21). Catalysed by (DL)-glycerol-3-phosphatase: 130784984.
sn-Glycerol 3-phosphate <=> Glycerone phosphate. sn-Glycerol 3-phosphate + NAD+ <=> Glycerone phosphate + NADH + H+ (R00842, EC 1.1.1.8). Catalysed by glycerol-3-phosphate dehydrogenase (NAD+): 130757029, 130769361, 130769743, 130777277, 130783370, 130789535, 130795324.
sn-Glycerol 3-phosphate <=> Glycerol. ATP + Glycerol <=> ADP + sn-Glycerol 3-phosphate (R00847, EC 2.7.1.30). Catalysed by glycerol kinase: 130766978, 130796354.
sn-Glycerol 3-phosphate <=> Glycerone phosphate. sn-Glycerol 3-phosphate + FAD <=> Glycerone phosphate + FADH2 (R00848, EC 1.1.5.3). Catalysed by glycerol-3-phosphate dehydrogenase: SDP6 (130760814), 130764601.
2-Acetyl-1-alkyl-sn-glycero-3-phosphocholine <=> 1-Organyl-2-lyso-sn-glycero-3-phosphocholine. Acetyl-CoA + 1-Organyl-2-lyso-sn-glycero-3-phosphocholine <=> CoA + 2-Acetyl-1-alkyl-sn-glycero-3-phosphocholine (R03437, EC 2.3.1.67). Catalysed by lysophosphatidylcholine acyltransferase / lyso-PAF acetyltransferase: 130758183, 130781260, 130793283; lysophospholipid acyltransferase: 130753409, 130773119, 130793528, 130794989.
1-Organyl-2-lyso-sn-glycero-3-phosphocholine <=> 1-Radyl-2-acyl-sn-glycero-3-phosphocholine. Acyl-CoA + 1-Organyl-2-lyso-sn-glycero-3-phosphocholine <=> CoA + 1-Radyl-2-acyl-sn-glycero-3-phosphocholine (R03438, EC 2.3.1.23). Catalysed by lysophosphatidylcholine acyltransferase / lyso-PAF acetyltransferase: 130758183, 130781260, 130793283.
1-Organyl-2-lyso-sn-glycero-3-phosphocholine <=> 1-Radyl-2-acyl-sn-glycero-3-phosphocholine. 1-Radyl-2-acyl-sn-glycero-3-phosphocholine + H2O <=> 1-Organyl-2-lyso-sn-glycero-3-phosphocholine + Carboxylate (R07387, EC 3.1.1.4). Catalysed by secretory phospholipase A2: PLA2-ALPHA; TAG lipase / steryl ester hydrolase / phospholipase A2 / LPA acyltransferase: 130757273, 130790100.
1,2-Diacyl-sn-glycerol <=> Phosphatidate. ATP + 1,2-Diacyl-sn-glycerol <=> ADP + Phosphatidate (R02240, EC 2.7.1.107). Catalysed by diacylglycerol kinase (ATP): 130750332, 130751308, 130753946, 130755066, 130762074, 130774295, 130778247, 130780332, 130790971.
1,2-Diacyl-3-beta-D-galactosyl-sn-glycerol <=> 1,2-Diacyl-sn-glycerol. UDP-alpha-D-galactose + 1,2-Diacyl-sn-glycerol <=> UDP + 1,2-Diacyl-3-beta-D-galactosyl-sn-glycerol (R02691, EC 2.4.1.46). Catalysed by 1,2-diacylglycerol 3-beta-galactosyltransferase: 130756615, 130790928, 130793391, 130796304.
1,2-Diacyl-sn-glycerol <=> Triacylglycerol. Phospholipid + 1,2-Diacyl-sn-glycerol <=> Lysophospholipid + Triacylglycerol (R05333, EC 2.3.1.158). Catalysed by phospholipid:diacylglycerol acyltransferase: 130770873, 130782761, 130784598.
1,2-Diacyl-3-beta-D-galactosyl-sn-glycerol <=> Digalactosyl-diacylglycerol. 1,2-Diacyl-3-beta-D-galactosyl-sn-glycerol + UDP-alpha-D-galactose <=> Digalactosyl-diacylglycerol + UDP (R04469, EC 2.4.1.241). Catalysed by digalactosyldiacylglycerol synthase: 130757219, 130772481, 130781351, 130790086, 130793548.
1,2-Diacyl-3-beta-D-galactosyl-sn-glycerol <=> 1,2-Diacyl-3-O-[beta-D-galactosyl-(1->6)-beta-D-galactosyl]-sn-glycerol. 2 1,2-Diacyl-3-beta-D-galactosyl-sn-glycerol <=> 1,2-Diacyl-3-O-[beta-D-galactosyl-(1->6)-beta-D-galactosyl]-sn-glycerol + 1,2-Diacyl-sn-glycerol (R04472, EC 2.4.1.184). Catalysed by galactolipid galactosyltransferase: SFR2 (130757499).
(6E)-8-Hydroxygeraniol <=> (6E)-8-Oxogeranial. (6E)-8-Hydroxygeraniol + 2 NADP+ <=> (6E)-8-Oxogeranial + 2 NADPH + 2 H+ (R08499, EC 1.1.1.324). Catalysed by 8-hydroxygeraniol dehydrogenase: 130751817, 130776906, 130781834, 130784599, 130784965.
cis-trans-Nepetalactol <=> 7-Deoxyloganetic alcohol. cis-trans-Nepetalactol + [Reduced NADPH---hemoprotein reductase] + Oxygen <=> 7-Deoxyloganetic alcohol + [Oxidized NADPH---hemoprotein reductase] + H2O (R12231, EC 1.14.14.161). Catalysed by nepetalactol monooxygenase: 130788481.
7-Deoxyloganetic alcohol <=> Iridotrial. 7-Deoxyloganetic alcohol + [Reduced NADPH---hemoprotein reductase] + Oxygen <=> Iridotrial + [Oxidized NADPH---hemoprotein reductase] + 2 H2O (R12253, EC 1.14.14.161). Catalysed by nepetalactol monooxygenase: 130788481.
delta-Carotene <=> epsilon-Carotene (R07840, EC 5.5.1.18). Catalysed by lycopene epsilon-cyclase: LUT2, 130784221.
3-(Methylthio)propanoate <=> 1,2-Dihydroxy-5-(methylthio)pent-1-en-3-one. 1,2-Dihydroxy-5-(methylthio)pent-1-en-3-one + Oxygen <=> 3-(Methylthio)propanoate + Formate + CO (R07363, EC 1.13.11.53). Catalysed by 1,2-dihydroxy-3-keto-5-methylthiopentene dioxygenase: 130763610, 130775033, 130775035.
Phytic acid <=> 1-Diphosinositol pentakisphosphate. ATP + Phytic acid <=> ADP + 1-Diphosinositol pentakisphosphate (R05799, EC 2.7.4.24). Catalysed by inositol-hexakisphosphate/diphosphoinositol-pentakisphosphate 1-kinase: 130768701, 130776987.
5-PP-InsP5 <=> 1D-myo-Inositol 1,5-bis(diphosphate) 2,3,4,6-tetrakisphosphate. ATP + 5-PP-InsP5 <=> ADP + 1D-myo-Inositol 1,5-bis(diphosphate) 2,3,4,6-tetrakisphosphate (R08964, EC 2.7.4.24). Catalysed by inositol-hexakisphosphate/diphosphoinositol-pentakisphosphate 1-kinase: 130768701, 130776987.
Pelargonidin <=> Pelargonidin 3-O-glucoside + UDP. Pelargonidin + UDP-glucose <=> Pelargonidin 3-O-glucoside + UDP (R06534, EC 2.4.1.115). Catalysed by anthocyanidin 3-O-glucosyltransferase: 130770567, 130781191.
Lactosylceramide <=> Globotriaosylceramide. H2O + Globotriaosylceramide <=> D-Galactose + Lactosylceramide (R05961, EC 3.2.1.22). Catalysed by alpha-galactosidase: 130749957, 130763262, 130765112, 130769885, 130792314.
Globotriaosylceramide <=> Globoside. H2O + Globoside <=> N-Acetyl-D-galactosamine + Globotriaosylceramide (R05963, EC 3.2.1.52). Catalysed by hexosaminidase: HEXO3, 130764498, 130773559, 130782193, 130794708.
Globoside <=> IV4-alpha-Gal-Gb4Cer. UDP-D-galactose + Globoside <=> UDP + IV4-alpha-Gal-Gb4Cer (R11376, EC 2.4.1.228). Catalysed by lactosylceramide 4-alpha-galactosyltransferase: 130752602, 130757044, 130757986, 130784088, 130795084.
NORint <=> NOR2 antigen. UDP-D-galactose + NORint <=> UDP + NOR2 antigen (R11377, EC 2.4.1.228). Catalysed by lactosylceramide 4-alpha-galactosyltransferase: 130752602, 130757044, 130757986, 130784088, 130795084.
GM3 <=> GM2. GM2 + H2O <=> GM3 + N-Acetyl-D-galactosamine (R06004, EC 3.2.1.52). Catalysed by hexosaminidase: HEXO3, 130764498, 130773559, 130782193, 130794708.
Pectate <=> D-Galacturonate. Pectate + H2O <=> D-Galacturonate + Pectate (R01982, EC 3.2.1.15, 3.2.1.67). Catalysed by polygalacturonase: 130754000, 130756457, 130756826, 130756840, 130757002, 130759430, 130759452, 130759458, 130759468, 130759469, 130759498, 130759508, 130759517, 130759866, 130759940, 130759941, 130759942, 130760048, 130774031, 130775495, 130777149, 130782762, 130787819, 130788241, 130789049, 130789428, 130794372, 130796000; galacturan 1,4-alpha-galacturonidase: 130751030, 130751110, 130751322, 130770007, 130772152, 130772316, 130780857, 130789552, 130792740.
Pectate <=> 4-(4-Deoxy-alpha-D-gluc-4-enuronosyl)-D-galacturonate. Pectate <=> 4-(4-Deoxy-alpha-D-gluc-4-enuronosyl)-D-galacturonate + Pectate (R02361, EC 4.2.2.2). Catalysed by pectate lyase: 130750005, 130750023, 130752794, 130755551, 130755830, 130758428, 130760035, 130760170, 130760752, 130761421, 130762203, 130764212, 130766581, 130767140, 130767634, 130767859, 130768935, 130769897, 130771534, 130773257, 130777150, 130778849, 130779038, 130781123, 130782731, 130783361, 130787125, 130793761, 130795828.
Phosphatidylethanolamine <=> Phosphatidate. Phosphatidylethanolamine + H2O <=> Ethanolamine + Phosphatidate (R02051, EC 3.1.4.4). Catalysed by phospholipase D1/2: 130752561, 130755289, 130758934, 130761656, 130764178, 130772383, 130773241, 130774521, 130776025, 130778918, 130781269, 130783202, 130784357, 130784861, 130787302, 130787326, 130788323, 130791793; phospholipase D3/4: 130756497.
Phosphatidylethanolamine <=> Phosphatidylserine. Phosphatidylethanolamine + L-Serine <=> Phosphatidylserine + Ethanolamine (R07376, EC 2.7.8.29). Catalysed by phosphatidylserine synthase 2: 130765617.
CDP-diacylglycerol <=> Phosphatidylglycerophosphate. CDP-diacylglycerol + sn-Glycerol 3-phosphate <=> CMP + Phosphatidylglycerophosphate (R01801, EC 2.7.8.5). Catalysed by CDP-diacylglycerol---glycerol-3-phosphate 3-phosphatidyltransferase: 130767607, 130793814.
Phosphatidylglycerophosphate <=> Phosphatidylglycerol. Phosphatidylglycerophosphate + H2O <=> Phosphatidylglycerol + Orthophosphate (R02029, EC 3.1.3.27). Catalysed by phosphatidylglycerophosphatase: 130757713, 130789573.
CDP-diacylglycerol + Phosphatidylglycerol <=> Cardiolipin. Phosphatidylglycerol + CDP-diacylglycerol <=> Cardiolipin + CMP (R02030, EC 2.7.8.41). Catalysed by cardiolipin synthase (CMP-forming): CLS (130794736).
D-Glucose 6-phosphate <=> D-Glucose. ATP + D-Glucose <=> ADP + D-Glucose 6-phosphate (R00299, EC 2.7.1.1). Catalysed by hexokinase: HXK1, 130758902, 130761442, 130767172, HKL3, 130770130, 130776056, 130784350, 130784463, 130788801.
D-Glucose 6-phosphate <=> D-Fructose 6-phosphate (R00771, EC 5.3.1.9). Catalysed by glucose-6-phosphate isomerase: 130757913, 130758792, 130776174.
D-Glucose 6-phosphate <=> 1D-myo-Inositol 3-phosphate (R07324, EC 5.5.1.4). Catalysed by myo-inositol-1-phosphate synthase: 130785613.
Lactosylceramide <=> Glucosylceramide. Lactosylceramide + H2O <=> Glucosylceramide + D-Galactose (R03355, EC 3.2.1.23). Catalysed by beta-galactosidase: 130785881.
Lactosylceramide sulfate <=> Gangliotriaosylceramide-II3 sulfate. Gangliotriaosylceramide-II3 sulfate + H2O <=> Lactosylceramide sulfate + N-Acetyl-D-galactosamine (R12963, EC 3.2.1.52). Catalysed by hexosaminidase: HEXO3, 130764498, 130773559, 130782193, 130794708.
Glutathione <=> Cys-Gly. Glutathione + H2O <=> Cys-Gly + L-Glutamate (R00494, EC 3.4.19.13). Catalysed by gamma-glutamyltranspeptidase / glutathione hydrolase / leukotriene-C4 hydrolase: 130757299, 130789383.
Cys-Gly <=> Glycine + L-Cysteine. Cys-Gly + H2O <=> L-Cysteine + Glycine (R00899, EC 3.4.11.1, 3.4.11.2). Catalysed by leucyl aminopeptidase: 130784782, 130791960; aminopeptidase N: 130793514.
Glutathione <=> (5-L-Glutamyl)-L-amino acid. Glutathione + L-Amino acid <=> Cys-Gly + (5-L-Glutamyl)-L-amino acid (R01262, EC 2.3.2.2). Catalysed by gamma-glutamyltranspeptidase / glutathione hydrolase / leukotriene-C4 hydrolase: 130757299, 130789383.
(5-L-Glutamyl)-L-amino acid <=> 5-Oxoproline. (5-L-Glutamyl)-L-amino acid <=> 5-Oxoproline + L-Amino acid (R03749, EC 4.3.2.9). Catalysed by gamma-glutamylcyclotransferase, plant: 130764530, 130787636, 130794065.
Glutathione <=> R-S-Glutathione. RX + Glutathione <=> Halide + R-S-Glutathione (R03522, EC 2.5.1.18). Catalysed by glutathione S-transferase: 130751037, 130751440, 130752135, 130752142, 130752148, 130754771, 130755140, 130755486, 130756942, 130757132, 130759356, 130759388, 130762961, 130762963, 130764624, 130765768, 130767736, 130768924, 130769905, 130771109, 130771533, 130771943, 130772129, 130772609, 130774958, 130775349, 130775389, 130775468, 130777564, 130777581, 130777791, 130778437, 130778893, 130780403, 130780563, 130780760, 130780898, 130781788, 130782316, 130782459, 130783340, 130783341, 130783995, 130784062, 130784240, 130784793, 130785826, 130785919, 130785927, 130785932, 130785965, 130785974, 130786619, 130787041, 130787916, 130787939, 130789058, 130789330, 130790124, 130790136, 130790137, 130790138, 130790139, 130790561, 130790562, 130791061, 130791914, 130791915, 130792645, 130794299, 130795030, 130795267, 130796260; glutathione dehydrogenase/transferase: 130758469, DHAR2, 130777636, 130781758.
R-S-Glutathione <=> R-S-Cysteinylglycine. R-S-Glutathione + H2O <=> R-S-Cysteinylglycine + L-Glutamate (R03916, EC 2.3.2.2). Catalysed by gamma-glutamyltranspeptidase / glutathione hydrolase / leukotriene-C4 hydrolase: 130757299, 130789383.
R-S-Cysteinylglycine <=> S-Substituted L-cysteine. R-S-Cysteinylglycine + H2O <=> S-Substituted L-cysteine + Glycine (R04951, EC 3.4.11.1, 3.4.11.2). Catalysed by leucyl aminopeptidase: 130784782, 130791960; aminopeptidase N: 130793514.
Glutathione disulfide <=> Glutathione. 2 Glutathione + NADP+ <=> Glutathione disulfide + NADPH + H+ (R00115, EC 1.8.1.7). Catalysed by glutathione reductase (NADPH): 130749921, 130760355, 130762247, 130790788.
Glutathione disulfide <=> Glutathione. Hydrogen peroxide + 2 Glutathione <=> Glutathione disulfide + 2 H2O (R00274, EC 1.11.1.9). Catalysed by glutathione peroxidase: 130753910, 130756762, 130757296, 130762534, 130764922, GPX3 (130775914), 130791265, 130793929, 130794290.
Glutathione disulfide <=> Glutathione. 2 Glutathione + ROOH <=> Glutathione disulfide + H2O + ROH (R12578, EC 1.11.1.27). Catalysed by peroxiredoxin 6: PER1.
Paragloboside <=> IV4Gala-nLc4-Cer. UDP-D-galactose + Paragloboside <=> UDP + IV4Gala-nLc4-Cer (R11375, EC 2.4.1.228). Catalysed by lactosylceramide 4-alpha-galactosyltransferase: 130752602, 130757044, 130757986, 130784088, 130795084.
Dolichyl diphosphate <=> Dolichyl phosphate. Dolichyl diphosphate + H2O <=> Dolichyl phosphate + Orthophosphate (R01004, EC 3.6.1.43). Catalysed by dolichyldiphosphatase: LPPGAMMA (130760540).
Peptide <=> L-Proline. Peptide + H2O <=> L-Proline + Peptide (R00135, EC 3.4.11.5). Catalysed by proline iminopeptidase: 130755674, 130778534.
Pyridoxal <=> Pyridoxal phosphate. Pyridoxal phosphate + H2O <=> Pyridoxal + Orthophosphate (R00173, EC 3.1.3.74). Catalysed by pyridoxal phosphate phosphatase PHOSPHO2: 130757166, 130787270, 130790005, 130795980.
P1,P3-Bis(5'-adenosyl) triphosphate <=> ADP. P1,P3-Bis(5'-adenosyl) triphosphate + H2O <=> ADP + AMP (R00187, EC 3.6.1.29). Catalysed by bis(5'-adenosyl)-triphosphatase: 130762254, 130791780.
L-Asparagine <=> L-Aspartate. L-Asparagine + H2O <=> L-Aspartate + Ammonia (R00485, EC 3.5.1.1). Catalysed by L-asparaginase / beta-aspartyl-peptidase: 130757812, ASPGA1 (130767212), 130767244, 130776724.
Formamide <=> Ammonia. Formamide + H2O <=> Formate + Ammonia (R00524, EC 3.5.1.49). Catalysed by formamidase: 130777381.
L-Asparagine <=> L-Aspartate. ATP + L-Aspartate + L-Glutamine + H2O <=> AMP + Diphosphate + L-Asparagine + L-Glutamate (R00578, EC 6.3.5.4). Catalysed by asparagine synthase (glutamine-hydrolysing): 130769763, 130785348, 130785529, 130795429.
ITP <=> IDP. ITP + H2O <=> IDP + Orthophosphate (R00719, EC 3.6.1.5). Catalysed by apyrase: 130780049; apyrase: 130771273, 130792284.
IDP <=> IMP. IDP + H2O <=> IMP + Orthophosphate (R00961, EC 3.6.1.5). Catalysed by apyrase: 130780049; apyrase: 130771273, 130792284.
ITP <=> IMP. ITP + H2O <=> IMP + Diphosphate (R00720, EC 3.6.1.66). Catalysed by XTP/dITP diphosphohydrolase: 130775668, 130783173.
ITP <=> IDP. ATP + IDP <=> ADP + ITP (R00722, EC 2.7.4.6). Catalysed by nucleoside-diphosphate kinase: 130754897, 130755916, 130761565, 130774539, 130774720, 130781560, 130793049, 130793057.
Ethanol <=> Acetaldehyde. Ethanol + NADP+ <=> Acetaldehyde + NADPH + H+ (R00746, EC 1.1.1.2). Catalysed by alcohol dehydrogenase (NADP+): 130751075, 130766028, 130781477, 130781576, 130782846, 130794213.
Ethanol <=> Acetaldehyde. Ethanol + NAD+ <=> Acetaldehyde + NADH + H+ (R00754, EC 1.1.1.1). Catalysed by alcohol dehydrogenase: 130755781, 130765487; S-(hydroxymethyl)glutathione dehydrogenase / alcohol dehydrogenase: 130752376, 130758958, 130758959, 130759183, 130761582, 130766223, 130792137; alcohol dehydrogenase class-P: 130781611, 130787307.
2-(alpha-Hydroxyethyl)thiamine diphosphate <=> Acetaldehyde. Acetaldehyde + Thiamin diphosphate <=> 2-(alpha-Hydroxyethyl)thiamine diphosphate (R00755, EC 4.1.1.1). Catalysed by pyruvate decarboxylase: 130761492, 130773920, 130774097, 130794876, 130795417.
Sucrose 6'-phosphate <=> UDP-glucose. UDP-glucose + D-Fructose 6-phosphate <=> UDP + Sucrose 6'-phosphate (R00766, EC 2.4.1.14). Catalysed by sucrose-phosphate synthase: 130750136, SPS3F (130779466), ATSPS4F (130786129), 130791322, 130793321.
D-Sorbitol <=> D-Fructose. D-Sorbitol + NAD+ <=> D-Fructose + NADH + H+ (R00875, EC 1.1.1.14). Catalysed by L-iditol 2-dehydrogenase: 130759871, 130763336, 130791695, 130791700.
Dolichyl phosphate D-mannose <=> GDP-mannose + Dolichyl phosphate. GDP-mannose + Dolichyl phosphate <=> GDP + Dolichyl phosphate D-mannose (R01009, EC 2.4.1.83). Catalysed by dolichol-phosphate mannosyltransferase: 130785711, 130787776; dolichol phosphate-mannose biosynthesis regulatory protein: 130765527.
D-Ribose <=> D-Ribose 5-phosphate. ATP + D-Ribose <=> ADP + D-Ribose 5-phosphate (R01051, EC 2.7.1.15). Catalysed by ribokinase: 130751818.
ADP-ribose <=> D-Ribose 5-phosphate. ADP-ribose + H2O <=> AMP + D-Ribose 5-phosphate (R01054, EC 3.6.1.13, 3.6.1.53). Catalysed by manganese-dependent ADP-ribose/CDP-alcohol diphosphatase: 130755831, 130761416, 130773301; ADP-ribose/FAD diphosphatase: 130781375, 130785364.
L-Asparagine <=> 3-Cyano-L-alanine. L-Asparagine <=> 3-Cyano-L-alanine + H2O (R01267, EC 3.5.5.4, 4.2.1.65). Catalysed by beta-cyano-L-alanine hydratase/nitrilase: 130762686.
Nicotinamide-beta-riboside <=> Nicotinamide. Nicotinamide-beta-riboside + H2O <=> Nicotinamide + D-Ribose (R01273, EC 3.2.2.3). Catalysed by uridine nucleosidase: URH1, 130789395, 130796335, URH2.
2-Oxosuccinamate <=> Oxaloacetate. 2-Oxosuccinamate + H2O <=> Oxaloacetate + Ammonia (R00348, EC 3.5.1.3). Catalysed by omega-amidase: 130764363, 130782750, 130785419.
Phenyllactate <=> Phenylpyruvate. Phenyllactate + NAD+ <=> Phenylpyruvate + NADH + H+ (R01370, EC 1.1.1.237). Catalysed by hydroxyphenylpyruvate reductase: 130750426, 130788705.
Phenyllactate <=> Phenylpyruvate. Phenyllactate + NADP+ <=> Phenylpyruvate + NADPH + H+ (R01371, EC 1.1.1.237). Catalysed by hydroxyphenylpyruvate reductase: 130750426, 130788705.
Acyl-[acyl-carrier protein] <=> trans-2,3-Dehydroacyl-[acyl-carrier protein]. Acyl-[acyl-carrier protein] + NADP+ <=> trans-2,3-Dehydroacyl-[acyl-carrier protein] + NADPH + H+ (R01404, EC 1.3.1.10, 1.3.1.-). Catalysed by enoyl-[acyl-carrier protein] reductase I: 130770834, 130781463, 130785559; mitochondrial enoyl-[acyl-carrier protein] reductase / trans-2-enoyl-CoA reductase: 130791595.
1,4-beta-D-Xylan <=> D-Xylose. D-Xylose + 1,4-beta-D-Xylan <=> 1,4-beta-D-Xylan + H2O (R01433, EC 3.2.1.37). Catalysed by xylan 1,4-beta-xylosidase: 130780431, 130780529, 130781113.
D-Xylose <=> D-Xylulose (R01432, EC 5.3.1.5). Catalysed by xylose isomerase: 130753664.
alpha-D-Xylose 1-phosphate <=> UDP-D-xylose. UTP + alpha-D-Xylose 1-phosphate <=> Diphosphate + UDP-D-xylose (R01471, EC 2.7.7.64). Catalysed by UDP-sugar pyrophosphorylase: 130758359, 130776324.
Deoxycytidine <=> dCMP. dCMP + H2O <=> Deoxycytidine + Orthophosphate (R01664, EC 3.1.3.5, 3.1.3.89). Catalysed by 5'/3'-nucleotidase: 130762786, 130763754, 130772612; 5'-deoxynucleotidase: 130750664, 130765123, 130768471.
Butanoic acid <=> Butanoyl-CoA. ATP + Butanoic acid + CoA <=> AMP + Diphosphate + Butanoyl-CoA (R01176, EC 6.2.1.2). Catalysed by acetate/butyrate---CoA ligase: 130772294.
Pyridoxal <=> Pyridoxine. Pyridoxine + NADP+ <=> Pyridoxal + NADPH + H+ (R01708, EC 1.1.1.65). Catalysed by pyridoxine 4-dehydrogenase: PLR1 (130760992).
Pyridoxal <=> Pyridoxamine. Pyridoxamine + H2O + Oxygen <=> Pyridoxal + Ammonia + Hydrogen peroxide (R01710, EC 1.4.3.5). Catalysed by pyridoxamine 5'-phosphate oxidase: 130780999.
Pyridoxal <=> Pyridoxine. Pyridoxine + Oxygen <=> Pyridoxal + Hydrogen peroxide (R01711, EC 1.4.3.5). Catalysed by pyridoxamine 5'-phosphate oxidase: 130780999.
(R)-S-Lactoylglutathione <=> (R)-Lactate. (R)-S-Lactoylglutathione + H2O <=> Glutathione + (R)-Lactate (R01736, EC 3.1.2.6). Catalysed by hydroxyacylglutathione hydrolase: 130751024, 130760393, 130767264, 130792216.
ADP-ribose <=> alpha-D-Ribose 1-phosphate. ADP-ribose + H2O <=> alpha-D-Ribose 1-phosphate + AMP (R01885, EC 3.6.1.21). Catalysed by ADP-sugar diphosphatase: NUDX14.
D-Glucosamine <=> D-Glucosamine 6-phosphate. ATP + D-Glucosamine <=> ADP + D-Glucosamine 6-phosphate (R01961, EC 2.7.1.1). Catalysed by hexokinase: HXK1, 130758902, 130761442, 130767172, HKL3, 130770130, 130776056, 130784350, 130784463, 130788801.
O-Acetyl-L-homoserine <=> L-Homocysteine. O-Acetyl-L-homoserine + Thiosulfate + Thioredoxin + H+ <=> L-Homocysteine + Sulfite + Thioredoxin disulfide + Acetate (R02026). Catalysed by cystathionine gamma-synthase: MTO1, 130775551.
Imidazole-4-acetaldehyde <=> Imidazole-4-acetate. Imidazole-4-acetaldehyde + NAD+ + H2O <=> Imidazole-4-acetate + NADH + H+ (R04065, EC 1.2.1.3). Catalysed by aldehyde dehydrogenase (NAD+): 130750447, 130767257, 130767358, 130770329, 130772465, 130772844, 130780243, ALDH3F1, 130786550, 130788545; aldehyde dehydrogenase family 7 member A1: ALDH7B4.
5alpha-Pregnane-3,20-dione <=> Progesterone. 5alpha-Pregnane-3,20-dione + NADP+ <=> Progesterone + NADPH + H+ (R02208, EC 1.3.1.22). Catalysed by 3-oxo-5-alpha-steroid 4-dehydrogenase 3 / polyprenol reductase: 130779911, 130780003, 130784611.
Arachidonate <=> Phosphatidylcholine. Phosphatidylcholine + H2O <=> 1-Acyl-sn-glycero-3-phosphocholine + Arachidonate (R01317, EC 3.1.1.4). Catalysed by secretory phospholipase A2: PLA2-ALPHA; TAG lipase / steryl ester hydrolase / phospholipase A2 / LPA acyltransferase: 130757273, 130790100.
Nicotinamide-beta-riboside <=> Nicotinamide D-ribonucleotide. Nicotinamide D-ribonucleotide + H2O <=> Nicotinamide-beta-riboside + Orthophosphate (R02323, EC 3.1.3.5, 3.1.3.-). Catalysed by 5'/3'-nucleotidase: 130762786, 130763754, 130772612; pyrimidine and pyridine-specific 5'-nucleotidase: 130790704.
Nicotinamide D-ribonucleotide <=> NAD+. NAD+ + H2O <=> AMP + Nicotinamide D-ribonucleotide (R00103, EC 3.6.1.22, 3.6.1.9). Catalysed by ectonucleotide pyrophosphatase/phosphodiesterase family member 1/3: 130757689, 130788878; NAD+ diphosphatase: 130779769, 130784421, 130784428.
Nicotinamide D-ribonucleotide <=> NAD+. ATP + Nicotinamide D-ribonucleotide <=> Diphosphate + NAD+ (R00137, EC 2.7.7.1, 2.7.7.18). Catalysed by nicotinamide mononucleotide adenylyltransferase: 130752004, 130772448.
Deoxycytidine <=> Deoxyuridine. Deoxycytidine + H2O <=> Deoxyuridine + Ammonia (R02485, EC 3.5.4.5). Catalysed by cytidine deaminase: 130757319.
Deoxyuridine <=> dUMP. ATP + Deoxyuridine <=> ADP + dUMP (R02099, EC 2.7.1.21). Catalysed by thymidine kinase: 130752146, 130789134, 130790664.
Deoxyuridine <=> dUMP. dUMP + H2O <=> Deoxyuridine + Orthophosphate (R02102, EC 3.1.3.5, 3.1.3.89). Catalysed by 5'/3'-nucleotidase: 130762786, 130763754, 130772612; 5'-deoxynucleotidase: 130750664, 130765123, 130768471.
Cinnamaldehyde <=> Cinnamoyl-CoA. Cinnamaldehyde + CoA + NADP+ <=> Cinnamoyl-CoA + NADPH + H+ (R02506, EC 1.2.1.44). Catalysed by cinnamoyl-CoA reductase: 130767380.
Cinnamoyl-CoA <=> trans-Cinnamate. ATP + trans-Cinnamate + CoA <=> AMP + Diphosphate + Cinnamoyl-CoA (R02255, EC 6.2.1.12). Catalysed by 4-coumarate--CoA ligase: 130760605, 130763158, 130764968, 130765850, 130766995, 130767777, ACOS5, 130772599, 130789938, 130790973, 130795981.
